1950378.0 (lanl/friendlyNets): Sulfur metabolism
Organism: Bacteroidales bacterium UBA1176
3 reactions and 2 genes.
The model file names no subsystems; reactions are grouped by the subsystem or pathway that their identifiers have in BiGG, VMH, KEGG or MetaCyc, so a group may be only a fragment of its pathway.

reaction | equation | compartment | EC | gene rule | PMID
AMP,sulfite:acceptor oxidoreductase (adenosine-5'-phosphosulfate-forming) | APS + FADH2 => FAD + AMP + 2 H+ + Sulfite | cytosol | 1.8.99.2 | MDA3822062.1 | -
adenosine 3',5'-bisphosphate,sulfite:oxidized-thioredoxin oxidoreductase (3'-phosphoadenosine-5'-phosphosulfate -forming) | 3-phosphoadenylylsulfate + trdrd => Adenosine 3-5-bisphosphate + H+ + Sulfite + trdox | cytosol | 1.8.4.8 | MDA3822921.1 | -
hydrogen-sulfide:flavocytochrome c oxidoreductase | 2 Cytochrome c3+ + H2S => H+ + S + 2 Cytochrome c2+ | cytosol | 1.8.2.3 | - | -

Genes: MDA3822062.1, MDA3822921.1